A KEGG organism pathway
Organism: Escherichia coli O145:H28 RM13516 (EHEC) (Prokaryotes > Bacteria > Enterobacteria > Escherichia)
Derived from the reference map by orthology, which does not show that the pathway is active here.

## Interactions and regulation (reference wiring, genes placed by orthology)
- qseC activates qseB, kdpE and yfhA by phosphorylation.
- yfhA indirectly activates stx2B and tccP.
- yfhA indirectly represses expression of ECRM13516_0342 [fusK] and ECRM13516_0343 [fusR].
- kdpE induces expression of ECRM13516_4502 [ler].
- ECRM13516_4502 [ler] indirectly activates yfhA and stx2A.
- qseB induces expression of flhD and flhC.
- qseB represses expression of ECRM13516_0342 [fusK] and ECRM13516_0343 [fusR].
- yfhK activates yfhA by phosphorylation.
- luxS is linked to R-THMF (relation type not given).
- R-THMF is linked to lsrR (relation type not given).
- lsrR represses expression of ECRM13516_1878 [lsrA], lsrB, lsrC, lsrD, lsrF, lsrG, lsrK and lsrR.
- ECRM13516_0342 [fusK] activates ECRM13516_0343 [fusR] by phosphorylation.
- ECRM13516_0343 [fusR] represses expression of ECRM13516_4502 [ler].
- sdiA induces expression of gadA/gadB and xasA.
- crp induces expression of yjbK.

## Genes
- luxS (ECRM13516_3397): S-ribosylhomocysteine lyase / Autoinducer-2 production protein LuxS [K07173; EC 4.4.1.21]
- hfq (ECRM13516_5175): RNA-binding protein Hfq [K03666]
- trpE (ECRM13516_1648): Anthranilate synthase, aminase component [K01657; EC 4.1.3.27]
- aroH (ECRM13516_2106): 2-keto-3-deoxy-D-arabino-heptulosonate-7-phosphate synthase I alpha [K01626; EC 2.5.1.54]
- aroF (ECRM13516_3283): 2-keto-3-deoxy-D-arabino-heptulosonate-7-phosphate synthase I alpha [K01626; EC 2.5.1.54]
- aroG (ECRM13516_0724): 2-keto-3-deoxy-D-arabino-heptulosonate-7-phosphate synthase I alpha [K01626; EC 2.5.1.54]
- qseC (ECRM13516_3795): Sensory histidine kinase QseC [K07645; EC 2.7.13.3]
- qseB (ECRM13516_3794): Two-component system response regulator QseB [K07666]
- yfhK (ECRM13516_3239): Putative sensor-like histidine kinase YfhK [K07711; EC 2.7.13.3]
- yfhA (ECRM13516_3237): Putative sensory histidine kinase YfhA [K07715]
- flhD (ECRM13516_2366): Flagellar transcriptional activator FlhD [K02403]
- flhC (ECRM13516_2365): Flagellar transcriptional activator FlhC [K02402]
- stx2A (ECRM13516_2316): Shiga-like toxin II subunit A precursor [K11006]
- stx2B (ECRM13516_2315): Shiga-like toxin II subunit B precursor [K11007]
- tccP (ECRM13516_1074): T3SS secreted effector TccP [K12789]
- kdpE (ECRM13516_0659): DNA-binding response regulator KdpE [K07667]
- ECRM13516_0342: Sensor histidine protein kinase UhpB, glucose-6-phosphate specific [K20263; EC 2.7.13.3]
- ECRM13516_0343: Transcriptional regulatory protein UhpA [K20264]
- ECRM13516_4502: Ler protein [K20552]
- sdiA (ECRM13516_2402): N-3-oxohexanoyl-L-homoserine lactone quorum-sensing transcriptional activator SdiA [K07782]
- gadA (ECRM13516_4305): Glutamate decarboxylase [K01580; EC 4.1.1.15]
- gadB (ECRM13516_1857): Glutamate decarboxylase [K01580; EC 4.1.1.15]
- xasA (ECRM13516_1856): putative glutamate/gamma-aminobutyrate antiporter [K20265]
- lsrB (ECRM13516_1881): Autoinducer 2 (AI-2) ABC transport system, periplasmic AI-2 binding protein LsrB [K10555]
- lsrC (ECRM13516_1879): Autoinducer 2 (AI-2) ABC transport system, membrane channel protein LsrC [K10556]
- lsrD (ECRM13516_1880): Autoinducer 2 (AI-2) ABC transport system, membrane channel protein LsrD [K10557]
- ECRM13516_1878: Autoinducer 2 (AI-2) ABC transport system, fused AI2 transporter subunits and ATP-binding component [K10558]
- lsrK (ECRM13516_1876): Autoinducer 2 (AI-2) kinase LsrK [K11216; EC 2.7.1.189]
- lsrR (ECRM13516_1877): LsrR, transcriptional repressor of lsr operon [K11531]
- lsrF (ECRM13516_1882): Autoinducer 2 (AI-2) aldolase LsrF [K08321; EC 2.3.1.245]
- lsrG (ECRM13516_1883): Autoinducer 2 (AI-2) modifying protein LsrG [K11530; EC 5.3.1.32]
- ECRM13516_1798: ABC transporter, periplasmic binding protein [K02055]
- ECRM13516_1801: ABC transporter permease component [K02053]
- ECRM13516_1800: ABC transporter permease component [K02054]
- ECRM13516_1799: Transport ATP-binding protein [K02052]
- livK (ECRM13516_4207): High-affinity leucine-specific transport system, periplasmic binding protein LivK [K01999]
- livJ (ECRM13516_4212): Branched-chain amino acid ABC transporter, amino acid-binding protein [K01999]
- livH (ECRM13516_4206): High-affinity branched-chain amino acid transport system permease protein LivH [K01997]
- livM (ECRM13516_4205): Branched-chain amino acid transport system permease protein LivM [K01998]
- livG (ECRM13516_4204): Branched-chain amino acid transport ATP-binding protein LivG [K01995]
- livF (ECRM13516_4203): Branched-chain amino acid transport ATP-binding protein LivF [K01996]
- rcsA (ECRM13516_2435): Colanic acid capsular biosynthesis activation accesory protein RcsA, co-regulator with RcsB [K07781]
- yciR (ECRM13516_1672): RNase II stability modulator [K14051; EC 3.1.4.52]
- fadD (ECRM13516_2210): Long-chain-fatty-acid--CoA ligase [K01897; EC 6.2.1.3]
- crp (ECRM13516_4101): Cyclic AMP receptor protein [K10914]
- yjbK (ECRM13516_4918): Zinc uptake regulation protein ZUR [K09823]
- ribA (ECRM13516_1663): GTP cyclohydrolase II [K01497; EC 3.5.4.25]
- ribD (ECRM13516_0396): Diaminohydroxyphosphoribosylaminopyrimidine deaminase / 5-amino-6-(5-phosphoribosylamino)uracil reductase [K11752; EC 3.5.4.26, 1.1.1.193]
- ECRM13516_2559: Putative inner membrane protein [K09936]
- ECRM13516_1805: Putative inner membrane protein [K09936]
- cmeC (ECRM13516_1679): RND efflux system, outer membrane lipoprotein CmeC [K18139]
- mppA (ECRM13516_1725): Periplasmic Murein Peptide-Binding Protein MppA [K15580]
- oppA (ECRM13516_1570): Oligopeptide ABC transporter, periplasmic oligopeptide-binding protein OppA [K15580]
- oppB (ECRM13516_1571): Oligopeptide transport system permease protein OppB [K15581]
- oppC (ECRM13516_1572): Oligopeptide transport system permease protein OppC [K15582]
- oppD (ECRM13516_1573): Oligopeptide transport ATP-binding protein OppD [K15583]
- oppF (ECRM13516_1574): Oligopeptide transport ATP-binding protein OppF [K10823]
- oppA_2 (ECRM13516_3789): Oligopeptide ABC transporter, periplasmic oligopeptide-binding protein OppA [K02035]
- Dipeptide-binding ABC transporter (ECRM13516_1851): Putative hemin-binding lipoprotein [K02035]
- dppB (ECRM13516_1850): Dipeptide transport system permease protein DppB; putative hemin permease [K02033]
- dppC (ECRM13516_1849): Dipeptide transport system permease protein DppC; Putative hemine transporter ATP-binding subunit [K02034]
- dppD (ECRM13516_1848): Dipeptide transport system permease protein DppD; Putative hemine transporter ATP-binding subunit [K02031]
- dppF (ECRM13516_1847): Dipeptide transport ATP-binding protein DppF [K02032]
- yidC (ECRM13516_4555): Inner membrane protein translocase component YidC, long form [K03217]
- secE (ECRM13516_4837): Preprotein translocase subunit SecE [K03073]
- secG (ECRM13516_3938): Preprotein translocase subunit SecG [K03075]
- secY (ECRM13516_4057): Preprotein translocase secY subunit [K03076]
- yajC (ECRM13516_0389): Preprotein translocase subunit YajC [K03210]
- secA (ECRM13516_0105): Protein export cytoplasm protein SecA ATPase RNA helicase [K03070; EC 7.4.2.8]
- ftsY (ECRM13516_4216): Signal recognition particle receptor protein FtsY (alpha subunit) [K03110]
- secB (ECRM13516_4399): Protein export cytoplasm chaperone protein (SecB, maintains protein to be exported in unfolded state) [K03071]
- ffh (ECRM13516_3292): Signal recognition particle, subunit Ffh [K03106; EC 3.6.5.4]

## Compounds on the reference map, across all species
Oxygen; Orthophosphate; Sulfate; Succinate semialdehyde; 4-Aminobutanoate; L-Noradrenaline; L-Adrenaline; L-Fucose; N-Butyryl-L-homoserine lactone; N-(3-Oxooctanoyl)homoserine lactone; N-Heptanoylhomoserine lactone; N-(3-Hydroxy-7-cis-tetradecenoyl)homoserine lactone; 2-Heptyl-3-hydroxy-quinolone; AI-2; 3',5'-Cyclic diGMP; CAI-1; N-Acyl-L-homoserine lactone; cis-11-Methyl-2-dodecenoic acid; 2-Heptyl-4(1H)-quinolone; N-(4-Coumaroyl)-L-homoserine lactone; (4S)-4-Hydroxy-5-phosphooxypentane-2,3-dione; N-(3-Hydroxybutanoyl)-L-homoserine lactone; N-Hexanoyl-L-homoserine lactone; N-(3-Oxohexanoyl)-L-homoserine lactone; N-Octanoyl-L-homoserine lactone; N-3-Hydroxyoctanoyl-L-homoserine lactone; N-3-Oxo-dodecanoyl-L-homoserine lactone; cis-2-Dodecenoic acid; AIP-1; CSP; CSP; Blp; SHP2; SHP3; cCF10; iCF10; cAD1; iAD1; ComX pheromone; PhrA pentapeptide; PhrC pentapeptide; PhrE pentapeptide; PhrF pentapeptide; PhrG pentapeptide; PhrH pentapeptide; PhrK pentapeptide; NprX peptide; PapR peptide; AIP-2; AIP-3; AIP-4; AgrD peptide; AgrD1 peptide; GBAP; R-THMF

This pathway is Quorum sensing - Escherichia coli O145:H28 RM13516 (EHEC).
KEGG pathway ecoh02024
Class: Cellular Processes > Cellular community - prokaryotes

Quorum sensing (QS) is a regulatory system that allows bacteria to share information about cell density and adjust gene expression accordingly. All QS bacteria produce and release chemical signal molecules called autoinducers (AIs) that increase in concentration as a function of cell density. The most commonly studied AIs belong to one of the following three categories: acylated homoserine lactones, also referred to as AI-1, used by Gram-negative bacteria; peptide signals, used by Gram-positive bacteria; and AI-2, used by both Gram-negative and Gram-positive bacteria. QS can be divided into at least 4 steps: production of AIs by the bacterial cell; release of AIs, either actively or passively, into the surrounding environment; recognition of AIs by specific receptors; and leading to changes in gene regulation once they exceed a threshold concentration. The processes controlled by QS include virulence, competence, conjugation, antibiotic production, motility, sporulation, and biofilm formation.

## Related pathways
- Flagellar assembly; Pathogenic Escherichia coli infection
